A KEGG organism pathway
Organism: Actinoplanes sp. SE50/110 (Prokaryotes > Bacteria > Actinomycetota > Actinoplanes)
The steps and any description are KEGG's general ones. This genome's genes are matched to them by orthology.

[Reaction sequence 1]
1) Acetyl-CoA <=> Acetyl phosphate. Acetyl-CoA + Orthophosphate <=> CoA + Acetyl phosphate (R00230, EC 2.3.1.8). Catalysed by phosphate acetyltransferase: pta (ACPL_7547).
2) Acetyl phosphate <=> Acetate. ATP + Acetate <=> ADP + Acetyl phosphate (R00315, EC 2.7.2.1). Catalysed by acetate kinase: ackA (ACPL_7548).

[Reaction sequence 2 (genes listed for only part of it)]
1) Acetyl-CoA => Pyruvate. 2 Reduced ferredoxin + Acetyl-CoA + CO2 + 2 H+ <=> 2 Oxidized ferredoxin + Pyruvate + CoA (R01196, EC 1.2.7.11). Catalysed by 2-oxoglutarate/2-oxoacid ferredoxin oxidoreductase subunit alpha: porA (ACPL_7852); 2-oxoglutarate/2-oxoacid ferredoxin oxidoreductase subunit beta: ACPL_7853.
2) Pyruvate => Phosphoenolpyruvate. ATP + Pyruvate + Orthophosphate <=> AMP + Phosphoenolpyruvate + Diphosphate (R00206, EC 2.7.9.1). Catalysed by pyruvate, orthophosphate dikinase: ppdK (ACPL_3075).
3) Phosphoenolpyruvate => Oxaloacetate. Orthophosphate + Oxaloacetate <=> H2O + Phosphoenolpyruvate + CO2 (R00345, EC 4.1.1.31). Catalysed by phosphoenolpyruvate carboxylase: ppc (ACPL_925).
4) Oxaloacetate => (S)-Malate. (S)-Malate + NAD+ <=> Oxaloacetate + NADH + H+ (R00342, EC 1.1.1.37). Catalysed by malate dehydrogenase: mdh (ACPL_2382).
5) (S)-Malate <=> Fumarate. (S)-Malate <=> Fumarate + H2O (R01082, EC 4.2.1.2). Catalysed by fumarate hydratase, class I: fumB (ACPL_8025); fumarate hydratase, class II: fumC (ACPL_8022).
6) Fumarate <=> Succinate. Quinone + Succinate <=> Hydroquinone + Fumarate (R02164, EC 1.3.5.1). Catalysed by succinate dehydrogenase flavoprotein subunit: sdhA (ACPL_1722), sdhA (ACPL_7654); succinate dehydrogenase iron-sulfur subunit: sdhB (ACPL_1721), sdhb (ACPL_7655); succinate dehydrogenase cytochrome b subunit: sdhC (ACPL_1723).
7) Succinate => Succinyl-CoA. ATP + Succinate + CoA <=> ADP + Orthophosphate + Succinyl-CoA (R00405, EC 6.2.1.5). Catalysed by succinyl-CoA synthetase alpha subunit: ACPL_894; succinyl-CoA synthetase beta subunit: sucC (ACPL_893).
8) Succinyl-CoA => 2-Oxoglutarate. 2 Reduced ferredoxin + Succinyl-CoA + CO2 + 2 H+ <=> 2 Oxidized ferredoxin + 2-Oxoglutarate + CoA (R01197, EC 1.2.7.11, 1.2.7.3). Catalysed by 2-oxoglutarate/2-oxoacid ferredoxin oxidoreductase subunit alpha: porA; 2-oxoglutarate/2-oxoacid ferredoxin oxidoreductase subunit beta: ACPL_7853.
9) 2-Oxoglutarate => Isocitrate. Isocitrate + NADP+ <=> 2-Oxoglutarate + CO2 + NADPH + H+ (R00267, EC 1.1.1.42). Catalysed by isocitrate dehydrogenase: icdA (ACPL_900).
10) Isocitrate => cis-Aconitate. Isocitrate <=> cis-Aconitate + H2O (R01900, EC 4.2.1.3). Catalysed by aconitate hydratase A / 2-methylisocitrate dehydratase: acnA (ACPL_1902).
11) cis-Aconitate => Citrate. Citrate <=> cis-Aconitate + H2O (R01325, EC 4.2.1.3). Catalysed by aconitate hydratase A / 2-methylisocitrate dehydratase: acnA.
12) Citrate => (3S)-Citryl-CoA. Reaction R01322. No gene is listed for this step.
13) (3S)-Citryl-CoA => Oxaloacetate + Acetyl-CoA. Reaction R00354. No gene is listed for this step.

[Further reactions]
- Acetyl-CoA => Malonyl-CoA. ATP + Acetyl-CoA + HCO3- <=> ADP + Orthophosphate + Malonyl-CoA (R00742, EC 6.4.1.2). Catalysed by acetyl-CoA carboxylase, biotin carboxylase subunit: yngH (ACPL_144); acetyl-CoA carboxylase biotin carboxyl carrier protein: ACPL_7566.
- (S)-Methylmalonyl-CoA => (R)-Methylmalonyl-CoA. (R)-Methylmalonyl-CoA <=> (S)-Methylmalonyl-CoA (R02765, EC 5.1.99.1). Catalysed by methylmalonyl-CoA/ethylmalonyl-CoA epimerase: mceE (ACPL_7419).
- (R)-Methylmalonyl-CoA <=> Succinyl-CoA (R00833, EC 5.4.99.2). Catalysed by methylmalonyl-CoA mutase, N-terminal domain: sbm5 (ACPL_7738).
- Acetoacetyl-CoA => Acetyl-CoA. 2 Acetyl-CoA <=> CoA + Acetoacetyl-CoA (R00238, EC 2.3.1.9). Catalysed by acetyl-CoA C-acetyltransferase: fadA (ACPL_2501), ACPL_5497, ACPL_5738, ACPL_7418, ACPL_948.
- 10-Formyltetrahydrofolate => 5,10-Methenyltetrahydrofolate. 5,10-Methenyltetrahydrofolate + H2O <=> 10-Formyltetrahydrofolate + H+ (R01655, EC 3.5.4.9). Catalysed by methylenetetrahydrofolate dehydrogenase (NADP+) / methenyltetrahydrofolate cyclohydrolase: folD (ACPL_7100).
- 5,10-Methenyltetrahydrofolate => 5,10-Methylenetetrahydrofolate. 5,10-Methylenetetrahydrofolate + NADP+ <=> 5,10-Methenyltetrahydrofolate + NADPH (R01220, EC 1.5.1.5). Catalysed by methylenetetrahydrofolate dehydrogenase (NADP+) / methenyltetrahydrofolate cyclohydrolase: folD.
- 5,10-Methylenetetrahydrofolate => 5-Methyltetrahydrofolate. 5-Methyltetrahydrofolate + NAD+ <=> 5,10-Methylenetetrahydrofolate + NADH + H+ (R07168, EC 1.5.1.54). Catalysed by methylenetetrahydrofolate reductase (NADH): ACPL_1709.
- Acetate => Acetyl-CoA. ATP + Acetate + CoA <=> AMP + Diphosphate + Acetyl-CoA (R00235, EC 6.2.1.1). Catalysed by acetyl-CoA synthetase: acs (ACPL_473), ACPL_7032.

Name of this pathway: Carbon fixation pathways in prokaryotes - Actinoplanes sp. SE50/110
KEGG pathway ase00720
Class: Metabolism > Energy metabolism

[Modules complete in this genome]
- Phosphate acetyltransferase-acetate kinase pathway, acetyl-CoA => acetate (M00579)
